C5-Branched dibasic acid metabolism in Cutibacterium acnes SK137
Subsystem of 553199.9 (emmamglass/Bacterial_Pathogens_GENRE_Database), a genome-scale metabolic model of Cutibacterium acnes SK137. It holds 3 reactions and 3 genes.
The model file names no subsystems; reactions are grouped by the subsystem or pathway that their identifiers have in BiGG, VMH, KEGG or MetaCyc, so a group may be only a fragment of its pathway.
The model names genes by KEGG entries, such as pac:PPA1754. These are probably homologs, not this organism's own genes.

1. Itaconate--CoA ligase (ADP-forming) (rxn30152_c), EC 6.2.1.5
   Itaconate + ATP + CoA <-> Itaconyl-CoA + ADP + Phosphate  (cytosol)
   Genes: pac:PPA1754 or pak:HMPREF0675_4811

2. Succinyl-CoA:citramalate CoA-transferase (rxn01734_c), EC 2.8.3.20, 2.8.3.7
   Succinyl-CoA + Itaconate <-> Succinate + Itaconyl-CoA  (cytosol)
   Genes: llg:44548918_02119

3. Succinyl-CoA:citramalate CoA-transferase (rxn02258_c), EC 2.8.3.7
   S-Citramalate + Succinyl-CoA <-> Succinate + L-Citramalyl-CoA  (cytosol)
   Genes: llg:44548918_02119